A KEGG organism pathway
Organism: Mycolicibacterium diernhoferi (Prokaryotes > Bacteria > Actinomycetota > Mycolicibacterium)
The steps and any description are KEGG's general ones. This genome's genes are matched to them by orthology.

Reaction sequence 1
(1) Pyruvate => (S)-2-Acetolactate. (S)-2-Acetolactate + CO2 <=> 2 Pyruvate (R00226, EC 2.2.1.6). Catalysed by acetolactate synthase I/II/III large subunit: K0O62_00305, K0O62_01615, K0O62_06215, K0O62_10640, K0O62_18385; acetolactate synthase I/III small subunit: ilvN (K0O62_10645).
(2) (S)-2-Acetolactate <=> 3-Hydroxy-3-methyl-2-oxobutanoic acid (R05071, EC 1.1.1.86). Catalysed by ketol-acid reductoisomerase: ilvC (K0O62_10650).
(3) 3-Hydroxy-3-methyl-2-oxobutanoic acid => (R)-2,3-Dihydroxy-3-methylbutanoate. (R)-2,3-Dihydroxy-3-methylbutanoate + NADP+ <=> 3-Hydroxy-3-methyl-2-oxobutanoic acid + NADPH + H+ (R04440, EC 1.1.1.86). Catalysed by ketol-acid reductoisomerase: ilvC.
* Alternative to steps 2-3: (S)-2-Acetolactate => (R)-2,3-Dihydroxy-3-methylbutanoate. (R)-2,3-Dihydroxy-3-methylbutanoate + NADP+ <=> (S)-2-Acetolactate + NADPH + H+ (R04439, EC 1.1.1.86). Catalysed by ketol-acid reductoisomerase: ilvC.
(4) (R)-2,3-Dihydroxy-3-methylbutanoate => 3-Methyl-2-oxobutanoic acid. (R)-2,3-Dihydroxy-3-methylbutanoate <=> 3-Methyl-2-oxobutanoic acid + H2O (R04441, EC 4.2.1.9). Catalysed by dihydroxy-acid dehydratase: ilvD (K0O62_01665), ilvD (K0O62_14255).
(5) 3-Methyl-2-oxobutanoic acid <=> L-Valine. L-Valine + 2-Oxoglutarate <=> 3-Methyl-2-oxobutanoic acid + L-Glutamate (R01214, EC 2.6.1.42). Catalysed by branched-chain amino acid aminotransferase: K0O62_17920.
(6) New starting compound: 2-Oxobutanoate => (S)-2-Aceto-2-hydroxybutanoate. Pyruvate + 2-Oxobutanoate <=> (S)-2-Aceto-2-hydroxybutanoate + CO2 (R08648, EC 2.2.1.6). Catalysed by acetolactate synthase I/II/III large subunit: K0O62_00305, K0O62_01615, K0O62_06215, K0O62_10640, K0O62_18385; acetolactate synthase I/III small subunit: ilvN.
(7) (S)-2-Aceto-2-hydroxybutanoate <=> (R)-3-Hydroxy-3-methyl-2-oxopentanoate (R05069, EC 1.1.1.86). Catalysed by ketol-acid reductoisomerase: ilvC.
(8) (R)-3-Hydroxy-3-methyl-2-oxopentanoate => (R)-2,3-Dihydroxy-3-methylpentanoate. (R)-2,3-Dihydroxy-3-methylpentanoate + NADP+ <=> (R)-3-Hydroxy-3-methyl-2-oxopentanoate + NADPH + H+ (R05068, EC 1.1.1.86). Catalysed by ketol-acid reductoisomerase: ilvC.
(9) (R)-2,3-Dihydroxy-3-methylpentanoate => (S)-3-Methyl-2-oxopentanoic acid. (R)-2,3-Dihydroxy-3-methylpentanoate <=> (S)-3-Methyl-2-oxopentanoic acid + H2O (R05070, EC 4.2.1.9). Catalysed by dihydroxy-acid dehydratase: ilvD.
(10) (S)-3-Methyl-2-oxopentanoic acid <=> L-Isoleucine. L-Isoleucine + 2-Oxoglutarate <=> (S)-3-Methyl-2-oxopentanoic acid + L-Glutamate (R02199, EC 2.6.1.42). Catalysed by branched-chain amino acid aminotransferase: K0O62_17920.

Reaction sequence 2
(1) Oxaloacetate + Acetyl-CoA => Citrate. Citrate + CoA <=> Acetyl-CoA + H2O + Oxaloacetate (R00351, EC 2.3.3.1). Catalysed by citrate synthase: K0O62_24230, K0O62_24250.
(2) Citrate => Isocitrate. Citrate <=> cis-Aconitate + H2O (R01325, EC 4.2.1.3). Catalysed by aconitate hydratase A / 2-methylisocitrate dehydratase: acnA (K0O62_13735). Then: Isocitrate <=> cis-Aconitate + H2O (R01900, EC 4.2.1.3). Catalysed by aconitate hydratase A / 2-methylisocitrate dehydratase: acnA. Alternatively: Citrate <=> Isocitrate (R01324, EC 4.2.1.3). Catalysed by aconitate hydratase A / 2-methylisocitrate dehydratase: acnA.
(3) Isocitrate => 2-Oxoglutarate. Isocitrate + NADP+ <=> Oxalosuccinate + NADPH + H+ (R01899, EC 1.1.1.42). Catalysed by isocitrate dehydrogenase: K0O62_07305. Then: Oxalosuccinate <=> 2-Oxoglutarate + CO2 (R00268, EC 1.1.1.42). Catalysed by isocitrate dehydrogenase: K0O62_07305. Alternatively: Isocitrate + NADP+ <=> 2-Oxoglutarate + CO2 + NADPH + H+ (R00267, EC 1.1.1.42). Catalysed by isocitrate dehydrogenase: K0O62_07305.

Reaction sequence 3
(1) L-Glutamate => N-Acetyl-L-glutamate. Acetyl-CoA + L-Glutamate <=> CoA + N-Acetyl-L-glutamate (R00259, EC 2.3.1.1). Catalysed by amino-acid N-acetyltransferase: K0O62_12065; glutamate N-acetyltransferase / amino-acid N-acetyltransferase: argJ (K0O62_17095); N-acetylglutamate synthase: K0O62_03890.
(2) N-Acetyl-L-glutamate => N-Acetyl-L-glutamate 5-phosphate. ATP + N-Acetyl-L-glutamate <=> ADP + N-Acetyl-L-glutamate 5-phosphate (R02649, EC 2.7.2.8). Catalysed by acetylglutamate kinase: argB (K0O62_17090).
(3) N-Acetyl-L-glutamate 5-phosphate => N-Acetyl-L-glutamate 5-semialdehyde. N-Acetyl-L-glutamate 5-semialdehyde + Orthophosphate + NADP+ <=> N-Acetyl-L-glutamate 5-phosphate + NADPH + H+ (R03443, EC 1.2.1.38). Catalysed by N-acetyl-gamma-glutamyl-phosphate reductase: argC (K0O62_17100).
(4) N-Acetyl-L-glutamate 5-semialdehyde => N-Acetylornithine. N-Acetylornithine + 2-Oxoglutarate <=> N-Acetyl-L-glutamate 5-semialdehyde + L-Glutamate (R02283, EC 2.6.1.11). Catalysed by acetylornithine/N-succinyldiaminopimelate aminotransferase: K0O62_17085.
(5) N-Acetylornithine => L-Ornithine. N-Acetylornithine + H2O <=> Acetate + L-Ornithine (R00669, EC 3.5.1.16). Catalysed by acetylornithine deacetylase: K0O62_17155. Alternatively: N-Acetylornithine + L-Glutamate <=> L-Ornithine + N-Acetyl-L-glutamate (R02282, EC 2.3.1.35). Catalysed by glutamate N-acetyltransferase / amino-acid N-acetyltransferase: argJ.

Reaction sequence 4
(1) 3-Methyl-2-oxobutanoic acid + Acetyl-CoA => alpha-Isopropylmalate. alpha-Isopropylmalate + CoA <=> Acetyl-CoA + 3-Methyl-2-oxobutanoic acid + H2O (R01213, EC 2.3.3.13). Catalysed by 2-isopropylmalate synthase: leuA (K0O62_26835).
(2) alpha-Isopropylmalate => (2R,3S)-3-Isopropylmalate. alpha-Isopropylmalate <=> 2-Isopropylmaleate + H2O (R03968, EC 4.2.1.33). Catalysed by 3-isopropylmalate/(R)-2-methylmalate dehydratase large subunit: leuC (K0O62_10720); 3-isopropylmalate/(R)-2-methylmalate dehydratase small subunit: leuD (K0O62_10725). Then: (2R,3S)-3-Isopropylmalate <=> 2-Isopropylmaleate + H2O (R04001, EC 4.2.1.33). Catalysed by 3-isopropylmalate/(R)-2-methylmalate dehydratase large subunit: leuC; 3-isopropylmalate/(R)-2-methylmalate dehydratase small subunit: leuD.
(3) (2R,3S)-3-Isopropylmalate => 4-Methyl-2-oxopentanoate. (2R,3S)-3-Isopropylmalate + NAD+ <=> (2S)-2-Isopropyl-3-oxosuccinate + NADH + H+ (R04426, EC 1.1.1.85). Catalysed by 3-isopropylmalate dehydrogenase: K0O62_10675. Then: 4-Methyl-2-oxopentanoate + CO2 <=> (2S)-2-Isopropyl-3-oxosuccinate (R01652). Non-enzymatic.

Reaction sequence 5
(1) L-Aspartate => 4-Phospho-L-aspartate. ATP + L-Aspartate <=> ADP + 4-Phospho-L-aspartate (R00480, EC 2.7.2.4). Catalysed by aspartate kinase: K0O62_26785.
(2) 4-Phospho-L-aspartate => L-Aspartate 4-semialdehyde. L-Aspartate 4-semialdehyde + Orthophosphate + NADP+ <=> 4-Phospho-L-aspartate + NADPH + H+ (R02291, EC 1.2.1.11). Catalysed by aspartate-semialdehyde dehydrogenase: K0O62_26780.
(3) L-Aspartate 4-semialdehyde => L-2,4-Diaminobutanoate. L-Glutamate + L-Aspartate 4-semialdehyde <=> 2-Oxoglutarate + L-2,4-Diaminobutanoate (R06977, EC 2.6.1.76). Catalysed by diaminobutyrate-2-oxoglutarate transaminase: ectB (K0O62_14455).
(4) L-2,4-Diaminobutanoate => N(gamma)-Acetyldiaminobutyrate. L-2,4-Diaminobutanoate + Acetyl-CoA <=> N(gamma)-Acetyldiaminobutyrate + CoA (R06978, EC 2.3.1.178). Catalysed by L-2,4-diaminobutyric acid acetyltransferase: ectA (K0O62_14450).
(5) N(gamma)-Acetyldiaminobutyrate => Ectoine. N(gamma)-Acetyldiaminobutyrate <=> H2O + Ectoine (R06979, EC 4.2.1.108). Catalysed by L-ectoine synthase: K0O62_14460.

Reaction sequence 6 (genes listed for only part of it)
(1) Pyruvate => (R)-2-Methylmalate. Reaction R07399. No gene is listed for this step.
(2) (R)-2-Methylmalate => 2-Methylmaleate. (R)-2-Methylmalate <=> 2-Methylmaleate + H2O (R03896, EC 4.2.1.35). Catalysed by 3-isopropylmalate/(R)-2-methylmalate dehydratase large subunit: leuC; 3-isopropylmalate/(R)-2-methylmalate dehydratase small subunit: leuD.
(3) 2-Methylmaleate => D-erythro-3-Methylmalate. 2-Methylmaleate + H2O <=> D-erythro-3-Methylmalate (R03898, EC 4.2.1.35). Catalysed by 3-isopropylmalate/(R)-2-methylmalate dehydratase large subunit: leuC; 3-isopropylmalate/(R)-2-methylmalate dehydratase small subunit: leuD.
(4) D-erythro-3-Methylmalate => 2-Oxobutanoate. 2-Oxobutanoate + CO2 + NADH + H+ <=> D-erythro-3-Methylmalate + NAD+ (R00994, EC 1.1.1.85). Catalysed by 3-isopropylmalate dehydrogenase: K0O62_10675.

Further reactions
* 2-Oxoglutarate <=> L-Glutamate. L-Alanine + 2-Oxoglutarate <=> Pyruvate + L-Glutamate (R00258, EC 2.6.1.2). Catalysed by alanine-synthesizing transaminase: K0O62_03205.
* 2-Oxoglutarate => Succinyl-CoA. 2 Reduced ferredoxin + Succinyl-CoA + CO2 + 2 H+ <=> 2 Oxidized ferredoxin + 2-Oxoglutarate + CoA (R01197, EC 1.2.7.11, 1.2.7.3). Catalysed by 2-oxoglutarate/2-oxoacid ferredoxin oxidoreductase subunit alpha: K0O62_19535; 2-oxoglutarate/2-oxoacid ferredoxin oxidoreductase subunit beta: K0O62_19530.
* 2-Oxoglutarate => Succinyl-CoA. 2-Oxoglutarate + CoA + NAD+ <=> Succinyl-CoA + CO2 + NADH + H+ (R08549, EC 1.2.1.105). Catalysed by dihydrolipoyl dehydrogenase: lpdA (K0O62_03325), lpdA (K0O62_04120); multifunctional 2-oxoglutarate metabolism enzyme: K0O62_21625.
* 2-Oxoadipate => Glutaryl-CoA. 2-Oxoadipate + CoA + NAD+ <=> Glutaryl-CoA + CO2 + NADH + H+ (R01933, EC 1.2.1.-). Catalysed by dihydrolipoyl dehydrogenase: lpdA.
* Pyruvate => Acetyl-CoA. Pyruvate + CoA + NAD+ <=> Acetyl-CoA + CO2 + NADH + H+ (R00209, EC 1.2.1.104). Catalysed by pyruvate dehydrogenase E1 component: aceE (K0O62_18240); dihydrolipoyl dehydrogenase: lpdA; pyruvate dehydrogenase E2 component (dihydrolipoyllysine-residue acetyltransferase): sucB (K0O62_17970).
* Pyruvate => Acetyl-CoA. 2 Reduced ferredoxin + Acetyl-CoA + CO2 + 2 H+ <=> 2 Oxidized ferredoxin + Pyruvate + CoA (R01196, EC 1.2.7.11). Catalysed by 2-oxoglutarate/2-oxoacid ferredoxin oxidoreductase subunit alpha: K0O62_19535; 2-oxoglutarate/2-oxoacid ferredoxin oxidoreductase subunit beta: K0O62_19530.
* 3-Methyl-2-oxobutanoic acid => 2-Methylpropanoyl-CoA. 3-Methyl-2-oxobutanoic acid + CoA + NAD+ <=> 2-Methylpropanoyl-CoA + CO2 + NADH + H+ (R01210, EC 1.2.1.25). Catalysed by 2-oxoisovalerate dehydrogenase E1 component subunit alpha: pdhA (K0O62_03340), pdhA (K0O62_19995); 2-oxoisovalerate dehydrogenase E1 component subunit beta: K0O62_03335, K0O62_19990; dihydrolipoyl dehydrogenase: lpdA; 2-oxoisovalerate dehydrogenase E2 component (dihydrolipoyl transacylase): K0O62_03330, K0O62_19985.
* 2-Oxobutanoate <=> (S)-2-Aminobutanoate. (S)-2-Aminobutanoate + 2-Oxoglutarate <=> 2-Oxobutanoate + L-Glutamate (R10991, EC 2.6.1.42). Catalysed by branched-chain amino acid aminotransferase: K0O62_17920.
* (S)-3-Methyl-2-oxopentanoic acid => (S)-2-Methylbutanoyl-CoA. (S)-3-Methyl-2-oxopentanoic acid + CoA + NAD+ <=> (S)-2-Methylbutanoyl-CoA + CO2 + NADH + H+ (R03171, EC 1.2.1.25). Catalysed by 2-oxoisovalerate dehydrogenase E1 component subunit alpha: pdhA; 2-oxoisovalerate dehydrogenase E1 component subunit beta: K0O62_03335, K0O62_19990; dihydrolipoyl dehydrogenase: lpdA; 2-oxoisovalerate dehydrogenase E2 component (dihydrolipoyl transacylase): K0O62_03330, K0O62_19985.
* alpha-Isopropylmalate => (2R,3S)-3-Isopropylmalate. (2R,3S)-3-Isopropylmalate <=> alpha-Isopropylmalate (R10170, EC 4.2.1.33). Catalysed by 3-isopropylmalate/(R)-2-methylmalate dehydratase large subunit: leuC; 3-isopropylmalate/(R)-2-methylmalate dehydratase small subunit: leuD.
* (2R,3S)-3-Isopropylmalate => 4-Methyl-2-oxopentanoate. (2R,3S)-3-Isopropylmalate + NAD+ <=> 4-Methyl-2-oxopentanoate + CO2 + NADH + H+ (R10052, EC 1.1.1.85). Catalysed by 3-isopropylmalate dehydrogenase: K0O62_10675.
* 4-Methyl-2-oxopentanoate <=> L-Leucine. L-Leucine + 2-Oxoglutarate <=> 4-Methyl-2-oxopentanoate + L-Glutamate (R01090, EC 2.6.1.42). Catalysed by branched-chain amino acid aminotransferase: K0O62_17920.
* 4-Methyl-2-oxopentanoate => 3-Methylbutanoyl-CoA. 4-Methyl-2-oxopentanoate + CoA + NAD+ <=> 3-Methylbutanoyl-CoA + CO2 + NADH + H+ (R01651, EC 1.2.1.25). Catalysed by 2-oxoisovalerate dehydrogenase E1 component subunit alpha: pdhA; 2-oxoisovalerate dehydrogenase E1 component subunit beta: K0O62_03335, K0O62_19990; dihydrolipoyl dehydrogenase: lpdA; 2-oxoisovalerate dehydrogenase E2 component (dihydrolipoyl transacylase): K0O62_03330, K0O62_19985.
* 2-(2'-Methylthio)ethylmalic acid <=> 3-(2'-Methylthio)ethylmalic acid (R08620, EC 4.2.1.170). Catalysed by 3-isopropylmalate/(R)-2-methylmalate dehydratase large subunit: leuC.
* Links 2-Oxo-5-methylthiopentanoic acid and Homomethionine. 2-Oxo-5-methylthiopentanoic acid + L-Amino acid <=> Homomethionine + 2-Oxo acid (R08622, EC 2.6.1.-). Catalysed by branched-chain amino acid aminotransferase: K0O62_17920.
* 2-(3'-Methylthio)propylmalic acid <=> 3-(3'-Methylthio)propylmalic acid (R08624, EC 4.2.1.170). Catalysed by 3-isopropylmalate/(R)-2-methylmalate dehydratase large subunit: leuC.
* Links 2-Oxo-6-methylthiohexanoic acid and Dihomomethionine. 2-Oxo-6-methylthiohexanoic acid + L-Amino acid <=> Dihomomethionine + 2-Oxo acid (R08626, EC 2.6.1.-). Catalysed by branched-chain amino acid aminotransferase: K0O62_17920.
* 2-(4'-Methylthio)butylmalic acid <=> 3-(4'-Methylthio)butylmalic acid (R08628, EC 4.2.1.170). Catalysed by 3-isopropylmalate/(R)-2-methylmalate dehydratase large subunit: leuC.
* 2-(5'-Methylthio)pentylmalic acid <=> 3-(5'-Methylthio)pentylmalic acid (R08634, EC 4.2.1.170). Catalysed by 3-isopropylmalate/(R)-2-methylmalate dehydratase large subunit: leuC.
* 2-(6'-Methylthio)hexylmalic acid <=> 3-(6'-Methylthio)hexylmalic acid (R08641, EC 4.2.1.170). Catalysed by 3-isopropylmalate/(R)-2-methylmalate dehydratase large subunit: leuC.
* 2-(7'-Methylthio)heptylmalic acid <=> 3-(7'-Methylthio)heptylmalic acid (R08645, EC 4.2.1.170). Catalysed by 3-isopropylmalate/(R)-2-methylmalate dehydratase large subunit: leuC.

The pathway described above: 2-Oxocarboxylic acid metabolism - Mycolicibacterium diernhoferi
KEGG pathway mdf01210
Class: Pathway map

2-Oxocarboxylic acids, also called 2-oxo acids and alpha-keto acids, are the most elementary set of metabolites that includes pyruvate (2-oxopropanoate), 2-oxobutanoate, oxaloacetate (2-oxosuccinate) and 2-oxoglutarate. This diagram illustrates the architecture of chain extension and modification reaction modules for 2-oxocarboxylic acids. The chain extension module RM001 is a tricarboxylic pathway where acetyl-CoA derived carbon is used to extend the chain length by one. The chain modification modules RM002 (including RM032) and RM033, together with a reductive amination step (RC00006 or RC00036), generate basic and branched-chain amino acids, respectively. The modification module RM030 is used in the biosynthesis of glucosinolates, a class of plant secondary metabolites, for conversion to oxime followed by addition of thio-glucose moiety. Furthermore, the chain extension from 2-oxoadipate to 2-oxosuberate is followed by coenzyme B biosynthesis in methonogenic archaea.

Modules complete in this genome
* Valine/isoleucine biosynthesis, pyruvate => valine / 2-oxobutanoate => isoleucine (M00019)
* Ornithine biosynthesis, glutamate => ornithine (M00028)
* Ectoine biosynthesis, aspartate => ectoine (M00033)
* Citrate cycle, first carbon oxidation, oxaloacetate => 2-oxoglutarate (M00010)
* Citrate cycle, second carbon oxidation, 2-oxoglutarate => oxaloacetate (M00011)
* Leucine biosynthesis, 2-oxoisovalerate => 2-oxoisocaproate (M00432)
* Pyruvate oxidation, pyruvate => acetyl-CoA (M00307)

Related pathways
* Citrate cycle (TCA cycle); Arginine biosynthesis; Alanine, aspartate and glutamate metabolism; Glycine, serine and threonine metabolism; Cysteine and methionine metabolism; Valine, leucine and isoleucine biosynthesis; Lysine biosynthesis; Lysine degradation; Pyruvate metabolism; Propanoate metabolism; Methane metabolism
